One subsystem of AGORA2 Escherichia coli O111 H8 str CVM9574, a genome-scale metabolic model of Escherichia coli O111 H8 str CVM9574, version 2.01: 11 reactions and 12 genes.

- 2 Acetyl-CoA <=> Acetoacetyl-CoA + Coenzyme A in the cytosol. Acetyl Coenzyme A C-Acetyltransferase (EC 2.3.1.9), encoded by (BC92_RS21845 or BC92_RS13760) or (BC92_RS13760 or BC92_RS21845 or BC92_RS25800).
- chorismate + L-glutamine => anthranilate + L-glutamate + proton + Pyruvate in the cytosol. anthranilate synthase (EC 4.1.3.27), encoded by 1165943.3.4514_2_5.peg or 1165943.3.4515_1.peg.
- anthranilate + 5-Phospho-alpha-D-ribose 1-diphosphate => Diphosphate + N-(5-Phospho-D-ribosyl)anthranilate in the cytosol. anthranilate phosphoribosyltransferase (EC 2.4.2.18), encoded by 1165943.3.4514_2_5.peg.
- N-(5-Phospho-D-ribosyl)anthranilate <=> 1-(2-Carboxyphenylamino)-1-deoxy-D-ribulose 5-phosphate in the cytosol. phosphoribosylanthranilate isomerase (EC 5.3.1.24), encoded by 1165943.3.4513_9_6.peg.
- 1-(2-Carboxyphenylamino)-1-deoxy-D-ribulose 5-phosphate + proton => C-(3-Indolyl)-glycerol 3-phosphate + Carbon dioxide + Water in the cytosol. indole-3-glycerol-phosphate synthase (EC 4.1.1.48), encoded by 1165943.3.4513_9_6.peg.
- C-(3-Indolyl)-glycerol 3-phosphate + L-serine => Glyceraldehyde 3-phosphate + Water + L-tryptophan in the cytosol. tryptophan synthase (indoleglycerol phosphate) (EC 4.2.1.20), encoded by 1165943.3.4511_10.peg or 1165943.3.4512_11.peg.
- C-(3-Indolyl)-glycerol 3-phosphate <=> Glyceraldehyde 3-phosphate + Indole in the cytosol. (1S,2R)-1-C-(indol-3-yl)glycerol 3-phosphate (EC 4.2.1.20), encoded by BC92_RS04325 and BC92_RS04320.
- Indole + L-serine => Water + L-tryptophan in the cytosol. tryptophan synthase (indole) (EC 4.2.1.122, 4.2.1.20), encoded by BC92_RS04320 and BC92_RS04325.
- O2 + L-tryptophan => Carbon dioxide + Water + Indole-3-acetamide in the cytosol. Tryptophan 2-monooxygenase (EC 1.13.12.3), no gene assigned.
- Water + L-tryptophan => Indole + Ammonium + Pyruvate in the cytosol. Tryptophanase (L-tryptophan) irreversible, no gene assigned.
- chorismate + Ammonium => anthranilate + Water + proton + Pyruvate in the cytosol. anthranilate synthase 2 (EC 4.1.3.27), encoded by BC92_RS04310 and BC92_RS04305.

Genes: BC92_RS21845, BC92_RS13760, BC92_RS25800, 1165943.3.4514_2_5.peg, 1165943.3.4515_1.peg, BC92_RS04310, BC92_RS04305, 1165943.3.4513_9_6.peg, 1165943.3.4511_10.peg, 1165943.3.4512_11.peg, BC92_RS04320, BC92_RS04325

Subsystem: Tryptophan metabolism